One subsystem of AGORA 1.03 Atopobium parvulum DSM 20469, a genome-scale metabolic model of Atopobium parvulum DSM 20469: 9 reactions and 8 genes.

1. acyl-carrier protein synthase, EC 2.7.8.7
   apoprotein + CoA => acyl carrier protein + H+ + adenosine 3,5-bismonophosphate(4-)  (cytosol)
   Genes: g.1956.peg.513 or g.1956.peg.817

2. Pantothenate Kinase, EC 2.7.1.33
   ATP + (R)-Pantothenate => D-4-Phosphopantothenate + ADP + H+  (cytosol)
   Genes: 521095.5.peg.644

3. Phosphopantothenate-Cysteine Ligase, EC 6.3.2, 6.3.2.5
   D-4-Phosphopantothenate + ATP + L-cysteine => N-((R)-4-Phosphopantothenoyl)-L-cysteine + AMP + H+ + Diphosphate  (cytosol)
   Genes: 521095.5.peg.1259

4. Phosphopantothenoylcysteine Decarboxylase, EC 4.1.1.36
   N-((R)-4-Phosphopantothenoyl)-L-cysteine + H+ => CO2 + Pantetheine 4-phosphate  (cytosol)
   Genes: 521095.5.peg.1259

5. Phosphopantetheine Adenylyltransferase (Ec 2.7.7.3)
   ATP + H+ + Pantetheine 4-phosphate => Dephospho-CoA + Diphosphate  (cytosol)
   Genes: 521095.5.peg.22

6. Dephospho Coenzyme A Kinase, EC 2.7.1.24
   ATP + Dephospho-CoA => ADP + CoA + H+  (cytosol)
   Genes: 521095.5.peg.114

7. (R)-4-Phosphopantothenate:L-Cysteine Ligase Ec:6.3.2.5
   D-4-Phosphopantothenate + CTP + L-cysteine => N-((R)-4-Phosphopantothenoyl)-L-cysteine + CMP + H+ + Diphosphate  (cytosol)
   Genes: g.1956.peg.1327

8. 2 dehydropantoate formaldehyde lyase 3 methyl 2 oxobutanoate forming
   2-Dehydropantoate <=> 3-methyl-2-oxobutanoate + formaldehyde  (cytosol)
   Genes: g.1956.peg.638

9. 3-methyl-2-oxobutanoate hydroxymethyltransferase, EC 2.1.2.11
   3-methyl-2-oxobutanoate + H2O + 5,10-Methylenetetrahydrofolate => 2-Dehydropantoate + 5,6,7,8-Tetrahydrofolate  (cytosol)
   Genes: g.1956.peg.638

Genes: g.1956.peg.638, g.1956.peg.513, g.1956.peg.817, 521095.5.peg.114, 521095.5.peg.644, 521095.5.peg.1259, 521095.5.peg.22, g.1956.peg.1327

Subsystem: CoA synthesis